reduced_model_ZeLa_P4_Bio144 (LewisLabUCSD/iCHO3K): GLYCEROLIPID METABOLISM
Organism: an organism or community that the file does not name
9 reactions and 20 genes.

1. 1-acylglycerol-3-phosphate O-acyltransferase 1
   rtotal2coa c + lysophosphatidic acid -> CoA + phosphatidate(2-)  (cytosol)
   Genes: Agpat1 or Agpat2 or Agpat3 or Agpat4 or Agpat5 or Gpat4

2. phosphatidic acid phosphatase
   h2o + phosphatidate(2-) -> phosphate + Diacylglycerol  (cytosol)
   Genes: Plpp3 or Plpp1 or Plpp2 or Plpp5

3. diacylglycerol acyltransferase
   Diacylglycerol + rtotal3coa c -> CoA + triglyceride  (cytosol)
   Genes: Dgat2 or Dgat1

4. Triacylglycerol Lipase
   h2o + triglyceride -> H+ + Diacylglycerol + r total 3 position  (cytosol)
   Genes: Lpl or Pnpla3 or Pnpla2

5. lipase
   h2o + Diacylglycerol -> H+ + monoacylglycerol 2 + rtotal c  (cytosol)
   Genes: Lipe

6. Acylglycerol Lipase
   h2o + monoacylglycerol 2 -> H+ + glycerol + r total 2 position  (cytosol)
   Genes: Lipe

7. Glyceraldehyde oxidoreductase (NADP)
   NADP+ + glycerol <-> H+ + NADPH + d-glyceraldehyde  (cytosol)
   Genes: Akr1a1 or Akr1b1 or Akr1b8

8. dihydroxyacetone phosphate acyltransferase
   dihydroxyacetone phosphate + rtotalcoa c -> CoA + Dihydroxyacetone phosphate acyl ester  (cytosol)
   Genes: Gnpat

9. Triacylglycerol Lipase, extracellular
   h2o + triglyceride -> H+ + Diacylglycerol + r total 3 position  (extracellular space)
   Genes: Lpl or Lipe